SRR9222363.asm1 (Gibbons-Lab/2021_microbiome_course_data): Exchange and demand reactions
Organism: an organism or community that the file does not name
218 reactions.

Boundary reactions, cytosol, leaves the system: S-Adenosyl-4-methylthio-2-oxobutanoate; Lipoate (protein bound); Siroheme.

Boundary reactions, extracellular space, both ways: 2,5-diketo-D-gluconate; 2-Aminoethylphosphonate; N 2 methyl 3 5 dinitrophenyl 4 methyl 3 5 dinitroaniline; 2 methyl butanoic acid; 2 methylpropanoic acid; N N bis 3 5 dinitrotolyl amine; 3 AMP; 3 CMP; Guanosine 3 phosphate; 3-Methylbutanoic acid; 3 methylbutanoic acid; 3 UMP; 4-Aminobutanoate; 4-Amino-5-hydroxymethyl-2-methylpyrimidine; 4-Hydroxy-benzyl alcohol; 4-Hydroxybenzoate; 4-Hydroxyphenylacetate; Trans 4 Hydroxy L proline; 5-Dehydro-D-gluconate; 5'-deoxyribose; 5-Methylthio-D-ribose; L-alanine-L-glutamate; Alpha L Arabinan; 4-aminobenzoate-glutamate; L Arabinitol; L Arabinitol; Acetaldehyde; N-Acetyl-D-glucosamine; N-Acetyl-L-glutamate; N-Acetylmuramate; N-Acetylneuraminate; R Acetoin; Adenine; Adenosine; D-Alanine; L-Alanine; Alginate 5 units of D mannuronate completelly acetylated; N-Acetyl-D-glucosamine(anhydrous)N-Acetylmuramic acid; L-Arabinose; Alpha-L-Arabinan (3 subunits); L-Arginine; L-Asparagine; Arsenite; L-Aspartate; Biotin; Calcium; L-Carnosine; Cellobiose; Choline; Choline sulfate; Citrate; Chloride; CO2; Carbon monoxide; Co2+; Copper; L-Cysteine; Cytidine; Deoxyadenosine; Decanoate (n-C10:0); Deoxycytidine; Deoxyguanosine; Deoxyinosine; Deoxyribose; Deoxyuridine; Enterochelin; Ethanolamine; Formaldehyde; Fe2+; Iron (Fe3+); Fe(III)dicitrate; Ferrypyoverdine P putida KT2440 specific; Fe-enterobactin; Folate; L-Fucose; Fumarate; D-Glucose 1-phosphate; Sn-Glycero-3-phosphocholine; Glycerophosphoglycerol; Glycerophosphoserine; Beta D-Galactose; D-Galactose; D-Galactarate; Galactomannan(n=4 repeat units mannose, alpha-1,4 man); Galactomannan(n=6 repeat units mannose, alpha-1,4 man); D-Galacturonate; D-Glucose; Glucomannan (n=4 repeat units, glc beta-1,4 man); Glucomannan (n=6 repeat units, glc beta-1,4 man); D-Glucarate; D-Glucuronate; L-Glutamine; L-Glutamate; Beta-1,3/1,4-glucan (Barley, n=4, Glc beta1->3,4 Glc); Beta-1,3/1,4-glucan (Barley, n=6, Glc beta1->3,4 Glc); Glycine; Glycine betaine; Glycerol 3-phosphate; Glycerol; Glycolate; Guanosine; Reduced glutathione; Guanine; Hydrogen; Hydrogen peroxide; H2O; Hydrogen sulfide; H+; Hydroxylamine; Bicarbonate; L-Histidine; Hexanoate (n-C6:0); Hypoxanthine; L-Isoleucine; Indole; Myo-Inositol; Inosine; Iron bound extracellular staphyloferrin A; Iron bound extracellular staphyloferrin B; Potassium; L-Lactate; Lactose; L-Leucine; Lipoate; Laminaribiose; L-Lysine; L-Lyxose; 4-methylphenol; M-Xylene; L-Malate; Maltohexaose; D-Mannose; Mannobiose (beta-1,4); Mannotriose (beta-1,4); Mannotetraose; Melibiose; Methanol; D-Methionine; L-Methionine; L methionine R oxide; L Methionine S oxide; L-methionine-R-sulfoxide; L-Methionine Sulfoxide; Magnesium; Manganese; Molybdate; Methanesulfonate; Nitrogen; Ammonium; Nitrate.

Boundary reactions, extracellular space, both ways: Nitric oxide; O2; Octadecenoate (n-C18:1); Octanoate (n-C8:0); Ornithine; Oxalate; P-methyltoluene; Phenylacetaldehyde; Phenylethyl alcohol; Phenethylamine; L-Phenylalanine; Protoheme; Phosphate; Pimelate; Diphosphate; L-Proline; L-Prolinylglycine; O-Phospho-L-serine; Pentanoate; Putrescine; Pyoverdine P putida specific; Alpha-D-Ribose 5-phosphate; Raffinose; D-Ribose; L-Rhamnose; Sulfur; Salmochelin-S4; Salmochelin-S4-Fe-III; D-Sorbitol; Selenate; D-Serine; L-Serine; Siroheme; Selenite; Sulfite; Sulfate; Spermidine; Staphyloferrin A; Staphyloferrin B; Succinate; Sucrose; D-tartrate; L-Threonine; L-Threonine O-3-phosphate; Thymine; Thymidine; 2 4 6 Trinitrotoluene; Toluene; L-Tryptophan; Thiosulfate; L-Tyrosine; Undecaprenyl diphosphate; Undecaprenyl phosphate; UMP; Uracil; Urate; Urea; Uridine; L-Valine; Xanthine; Xylotriose; D-Xylose; Xylan (4 backbone units, 1 glcur side chain); Xylobiose; Zinc.